One subsystem of AGORA2 Salmonella enterica subsp enterica serovar Enteritidis str 58 6482, a genome-scale metabolic model of Salmonella enterica subsp enterica serovar Enteritidis str 58 6482, version 2.01: 12 reactions and 11 genes.

reaction | equation | compartment | EC | gene rule | PMID
3-methyl-2-oxobutanoate hydroxymethyltransferase | 3-methyl-2-oxobutanoate + H2O + 5,10-Methylenetetrahydrofolate → 2-Dehydropantoate + 5,6,7,8-Tetrahydrofolate | cytosol | 2.1.2.11 | 1116476.3.2109.peg | -
2-dehydropantoate 2-reductase | 2-Dehydropantoate + H+ + NADPH → NADP+ + (R)-Pantoate | cytosol | 1.1.1.169 | 1116476.3.2932.peg or 1116476.3.4571.peg | -
pantothenate synthase | beta-alanine + ATP + (R)-Pantoate → AMP + H+ + (R)-Pantothenate + Diphosphate | cytosol | 6.3.2.1 | 1116476.3.2110.peg | -
Pantothenate Kinase | ATP + (R)-Pantothenate → D-4-Phosphopantothenate + ADP + H+ | cytosol | 2.7.1.33 | 1116476.3.121_7.peg | -
Phosphopantothenate-Cysteine Ligase | D-4-Phosphopantothenate + ATP + L-cysteine → N-((R)-4-Phosphopantothenoyl)-L-cysteine + AMP + H+ + Diphosphate | cytosol | 6.3.2.-, 6.3.2.5 | SEEE6482_RS32595 | -
Phosphopantothenoylcysteine Decarboxylase | N-((R)-4-Phosphopantothenoyl)-L-cysteine + H+ → CO2 + Pantetheine 4-phosphate | cytosol | 4.1.1.36 | 1116476.3.1743.peg | -
Phosphopantetheine Adenylyltransferase (Ec 2.7.7.3) | ATP + H+ + Pantetheine 4-phosphate → Dephospho-CoA + Diphosphate | cytosol | - | 1116476.3.1738_15.peg | -
Dephospho Coenzyme A Kinase | ATP + Dephospho-CoA → ADP + CoA + H+ | cytosol | 2.7.1.24 | 1116476.3.2160_12.peg | -
ATP:Pantothenate 4-Phosphotransferase | ATP + pantetheine ⇌ ADP + H+ + Pantetheine 4-phosphate | cytosol | 2.7.1.33 | 1116476.3.121_7.peg | -
(R)-4-Phosphopantothenate:L-Cysteine Ligase Ec:6.3.2.5 | D-4-Phosphopantothenate + CTP + L-cysteine → N-((R)-4-Phosphopantothenoyl)-L-cysteine + CMP + H+ + Diphosphate | cytosol | 6.3.2.5 | 1116476.3.1743.peg | -
acyl-carrier protein synthase | apoprotein + CoA → acyl carrier protein + H+ + adenosine 3,5-bismonophosphate(4-) | cytosol | 2.7.8.7 | SEEE6482_RS37930 | -
[acyl-carrier-protein] phosphodiesterase | acyl carrier protein + H2O → apoprotein + H+ + Pantetheine 4-phosphate | cytosol | 3.1.4.14 | SEEE6482_RS45395 | -

Genes: SEEE6482_RS37930, SEEE6482_RS45395, 1116476.3.2160_12.peg, 1116476.3.2932.peg, 1116476.3.4571.peg, 1116476.3.2109.peg, 1116476.3.2110.peg, 1116476.3.121_7.peg, 1116476.3.1743.peg, SEEE6482_RS32595, 1116476.3.1738_15.peg

Subsystem: CoA synthesis